AGORA2 Parabacteroides nov ERR1203954: Cell wall biosynthesis
Organism: Parabacteroides nov ERR1203954
50 reactions and 33 genes.
Reactions are grouped by the subsystem they have in other AGORA2 strains.

- N-Acetyl-beta-D-mannosaminyl-1,4-N-acetyl-D- glucosaminyldiphosphoundecaprenol + 45 CDPglycerol ⇌ 45 CMP + 45 proton + Prenol-45n teichoic acid in the cytoplasm. CDP-glycerol polyglycerophosphate glycerophosphotransferase, encoded by (ERR1203954.contigs.RAST.CDS.4746 or ERR1203954.contigs.RAST.CDS.924 or ERR1203954.contigs.RAST.CDS.3206 or ERR1203954.contigs.RAST.CDS.925) and unknown gene.
- Prenol-45n teichoic acid + 45 UDPglucose ⇌ 45 proton + Prenol-45n teichoic acid-glucose substituted + 45 UDP in the cytoplasm. Polyglycerol-phosphate alpha-glucosyltransferase, encoded by ERR1203954.contigs.RAST.CDS.2990 or ERR1203954.contigs.RAST.CDS.1459.
- Acetyl-CoA + D-Glucosamine 1-phosphate → N-Acetyl-D-glucosamine 1-phosphate + Coenzyme A + proton in the cytoplasm. glucosamine-1-phosphate N-acetyltransferase (EC 2.3.1.157), no gene assigned.
- ATP + Ammonium + Undecaprenyl-diphospho-N-acetylmuramoyl-(N-acetylglucosamine)-L-alanyl-D-glutamyl-L-lysyl-D-alanyl-D-alanine → ADP + proton + hydrogenphosphate + Undecaprenyl-diphospho-N-acetylmuramoyl-(N-acetylglucosamine)-L-alanyl-D-glutaminyl-L-lysyl-D-alanyl-D-alanine in the cytoplasm. glutamine synthetase (uaaAgld) (EC 6.3.1.2), encoded by ERR1203954.contigs.RAST.CDS.3169.
- D-Glucosamine 1-phosphate ⇌ D-Glucosamine 6-phosphate in the cytoplasm. phosphoglucosamine mutase (EC 5.4.2.10), encoded by ERR1203954.contigs.RAST.CDS.4290.
- dTDP-4-dehydro-6-deoxy-alpha-D-glucose(2-) → dTDP-4-dehydro-6-deoxy-L-mannose(2-) in the cytoplasm. DTDP-4-Dehydrorhamnose 3, 5-Epimerase (EC 5.1.3.13), encoded by ERR1203954.contigs.RAST.CDS.324 or ERR1203954.contigs.RAST.CDS.3994 or ERR1203954.contigs.RAST.CDS.488.
- 24 CDPglycerol + Diglucosyl-1,2 dimyristoylglycerol ⇌ 24 CMP + 24 proton + Myristoyllipoteichoic acid (n=24), linked, unsubstituted in the cytoplasm. myristoyl-lipoteichoic acid synthesis (n=24), linked, unsubstituted (EC 2.7.8.12), encoded by ERR1203954.contigs.RAST.CDS.925 or ERR1203954.contigs.RAST.CDS.3206 or ERR1203954.contigs.RAST.CDS.924 or ERR1203954.contigs.RAST.CDS.4746.
- Myristoyllipoteichoic acid (n=24), linked, unsubstituted + 24 UDPglucose ⇌ 24 proton + Myristoyllipoteichoic acid (n=24), linked, glucose substituted + 24 UDP in the cytoplasm. Myristoyl-lipoteichoic acid synthesis n=24 linked glucose substituted, encoded by ERR1203954.contigs.RAST.CDS.2990 or ERR1203954.contigs.RAST.CDS.1459.
- Myristoyllipoteichoic acid (n=24), linked, unsubstituted + 24 UDP-N-acetyl-alpha-D-glucosamine(2-) ⇌ 24 proton + Myristoyllipoteichoic acid (n=24), linked, N-acetyl-D-glucosamine + 24 UDP in the cytoplasm. myristoyl-lipoteichoic acid synthesis (n=24), linked, N-acetylglucosamine substituted (EC 2.7.8.-), encoded by ERR1203954.contigs.RAST.CDS.28 or ERR1203954.contigs.RAST.CDS.3619 or ERR1203954.contigs.RAST.CDS.1228 or ERR1203954.contigs.RAST.CDS.3979 or ERR1203954.contigs.RAST.CDS.274 or ERR1203954.contigs.RAST.CDS.2263.
- 24 CDPglycerol + Diglucosyl-1,2 dipalmitoylglycerol ⇌ 24 CMP + 24 proton + Palmitoyllipoteichoic acid (n=24), linked, unsubstituted in the cytoplasm. palmitoyl-lipoteichoic acid synthesis (n=24), linked, unsubstituted (EC 2.7.8.12), encoded by ERR1203954.contigs.RAST.CDS.4746 or ERR1203954.contigs.RAST.CDS.924 or ERR1203954.contigs.RAST.CDS.3206 or ERR1203954.contigs.RAST.CDS.925.
- Palmitoyllipoteichoic acid (n=24), linked, unsubstituted + 24 UDPglucose ⇌ 24 proton + Palmitoyllipoteichoic acid (n=24), linked, glucose substituted + 24 UDP in the cytoplasm. Palmitoyl-lipoteichoic acid synthesis n=24 linked glucose substituted, encoded by ERR1203954.contigs.RAST.CDS.2990 or ERR1203954.contigs.RAST.CDS.1459.
- Palmitoyllipoteichoic acid (n=24), linked, unsubstituted + 24 UDP-N-acetyl-alpha-D-glucosamine(2-) ⇌ 24 proton + Palmitoyllipoteichoic acid (n=24), linked, N-acetyl-D-glucosamine + 24 UDP in the cytoplasm. palmitoyl-lipoteichoic acid synthesis (n=24), linked, N-acetylglucosamine substituted (EC 2.7.8.-), encoded by ERR1203954.contigs.RAST.CDS.3619 or ERR1203954.contigs.RAST.CDS.28 or ERR1203954.contigs.RAST.CDS.274 or ERR1203954.contigs.RAST.CDS.3979 or ERR1203954.contigs.RAST.CDS.1228 or ERR1203954.contigs.RAST.CDS.2263.
- 24 CDPglycerol + Diglucosyl-1,2 distearoylglycerol ⇌ 24 CMP + 24 proton + Stearoyllipoteichoic acid (n=24), linked, unsubstituted in the cytoplasm. stearoyl-lipoteichoic acid synthesis (n=24), linked, unsubstituted (EC 2.7.8.12), encoded by ERR1203954.contigs.RAST.CDS.3206 or ERR1203954.contigs.RAST.CDS.925 or ERR1203954.contigs.RAST.CDS.4746 or ERR1203954.contigs.RAST.CDS.924.
- Stearoyllipoteichoic acid (n=24), linked, unsubstituted + 24 UDPglucose ⇌ 24 proton + Stearoyllipoteichoic acid (n=24), linked, glucose substituted + 24 UDP in the cytoplasm. Stearoyl-lipoteichoic acsd synthesis n=24 linked glucose substituted, encoded by ERR1203954.contigs.RAST.CDS.2990 or ERR1203954.contigs.RAST.CDS.1459.
- Stearoyllipoteichoic acid (n=24), linked, unsubstituted + 24 UDP-N-acetyl-alpha-D-glucosamine(2-) ⇌ 24 proton + Stearoyllipoteichoic acid (n=24), linked, N-acetyl-D-glucosamine + 24 UDP in the cytoplasm. stearoyl-lipoteichoic acid synthesis (n=24), linked, N-acetylglucosamine substituted (EC 2.7.8.-), encoded by ERR1203954.contigs.RAST.CDS.3979 or ERR1203954.contigs.RAST.CDS.274 or ERR1203954.contigs.RAST.CDS.1228 or ERR1203954.contigs.RAST.CDS.28 or ERR1203954.contigs.RAST.CDS.3619 or ERR1203954.contigs.RAST.CDS.2263.
- 24 CDPglycerol + Diglucosyl-1,2 dianteisopentadecanoylglycerol ⇌ Anteisopentadecanoyllipoteichoic acid (n=24), linked, unsubstituted + 24 CMP + 24 proton in the cytoplasm. anteisopentadecanoyl-lipoteichoic acid synthesis (n=24), linked, unsubstituted (EC 2.7.8.12), encoded by ERR1203954.contigs.RAST.CDS.4746 or ERR1203954.contigs.RAST.CDS.924 or ERR1203954.contigs.RAST.CDS.3206 or ERR1203954.contigs.RAST.CDS.925.
- Anteisopentadecanoyllipoteichoic acid (n=24), linked, unsubstituted + 24 UDPglucose ⇌ Anteisopentadecanoyllipoteichoic acid (n=24), linked, glucose substituted + 24 proton + 24 UDP in the cytoplasm. Anteisopentadecanoyl-lipoteichoic acid synthesis n=24 linked glucose substituted, encoded by ERR1203954.contigs.RAST.CDS.1459 or ERR1203954.contigs.RAST.CDS.2990.
- Anteisopentadecanoyllipoteichoic acid (n=24), linked, unsubstituted + 24 UDP-N-acetyl-alpha-D-glucosamine(2-) ⇌ Anteisopentadecanoyllipoteichoic acid (n=24), linked, N-acetyl-D-glucosamine + 24 proton + 24 UDP in the cytoplasm. anteisopentadecanoyl-lipoteichoic acid synthesis (n=24), linked, N-acetylglucosamine substituted (EC 2.7.8.-), encoded by ERR1203954.contigs.RAST.CDS.2263 or ERR1203954.contigs.RAST.CDS.3979 or ERR1203954.contigs.RAST.CDS.274 or ERR1203954.contigs.RAST.CDS.1228 or ERR1203954.contigs.RAST.CDS.28 or ERR1203954.contigs.RAST.CDS.3619.
- 24 CDPglycerol + Diglucosyl-1,2 dianteisoheptadecanoylglycerol ⇌ Anteisoheptadecanoyllipoteichoic acid (n=24), linked, unsubstituted + 24 CMP + 24 proton in the cytoplasm. anteisoheptadecanoyl-lipoteichoic acid synthesis (n=24), linked, unsubstituted (EC 2.7.8.12), encoded by ERR1203954.contigs.RAST.CDS.924 or ERR1203954.contigs.RAST.CDS.4746 or ERR1203954.contigs.RAST.CDS.925 or ERR1203954.contigs.RAST.CDS.3206.
- Anteisoheptadecanoyllipoteichoic acid (n=24), linked, unsubstituted + 24 UDPglucose ⇌ Anteisoheptadecanoyllipoteichoic acid (n=24), linked, glucose substituted + 24 proton + 24 UDP in the cytoplasm. Anteisoheptadecanoyl-lipoteichoic acid synthesis n=24 linked glucose substituted, encoded by ERR1203954.contigs.RAST.CDS.2990 or ERR1203954.contigs.RAST.CDS.1459.
- Anteisoheptadecanoyllipoteichoic acid (n=24), linked, unsubstituted + 24 UDP-N-acetyl-alpha-D-glucosamine(2-) ⇌ Anteisoheptadecanoyllipoteichoic acid (n=24), linked, N-acetyl-D-glucosamine + 24 proton + 24 UDP in the cytoplasm. anteisoheptadecanoyl-lipoteichoic acid synthesis (n=24), linked, N-acetylglucosamine substituted (EC 2.7.8.-), encoded by ERR1203954.contigs.RAST.CDS.3619 or ERR1203954.contigs.RAST.CDS.28 or ERR1203954.contigs.RAST.CDS.3979 or ERR1203954.contigs.RAST.CDS.1228 or ERR1203954.contigs.RAST.CDS.274 or ERR1203954.contigs.RAST.CDS.2263.
- 24 CDPglycerol + Diglucosyl-1,2 diisotetradecanoylglycerol ⇌ 24 CMP + 24 proton + Isotetradecanoyllipoteichoic acid (n=24), linked, unsubstituted in the cytoplasm. isotetradecanoyl-lipoteichoic acid synthesis (n=24), linked, unsubstituted (EC 2.7.8.12), encoded by ERR1203954.contigs.RAST.CDS.924 or ERR1203954.contigs.RAST.CDS.4746 or ERR1203954.contigs.RAST.CDS.925 or ERR1203954.contigs.RAST.CDS.3206.
- Isotetradecanoyllipoteichoic acid (n=24), linked, unsubstituted + 24 UDPglucose ⇌ 24 proton + Isotetradecanoyllipoteichoic acid (n=24), linked, glucose substituted + 24 UDP in the cytoplasm. Isotetradecanoyl-lipoteichoic acid synthesis n=24 linked glucose substituted, encoded by ERR1203954.contigs.RAST.CDS.1459 or ERR1203954.contigs.RAST.CDS.2990.
- Isotetradecanoyllipoteichoic acid (n=24), linked, unsubstituted + 24 UDP-N-acetyl-alpha-D-glucosamine(2-) ⇌ 24 proton + Isotetradecanoyllipoteichoic acid (n=24), linked, N-acetyl-D-glucosamine + 24 UDP in the cytoplasm. isotetradecanoyl-lipoteichoic acid synthesis (n=24), linked, N-acetylglucosamine substituted (EC 2.7.8.-), encoded by ERR1203954.contigs.RAST.CDS.2263 or ERR1203954.contigs.RAST.CDS.1228 or ERR1203954.contigs.RAST.CDS.3979 or ERR1203954.contigs.RAST.CDS.274 or ERR1203954.contigs.RAST.CDS.3619 or ERR1203954.contigs.RAST.CDS.28.
- 24 CDPglycerol + Diglucosyl-1,2 diisopentadecanoylglycerol ⇌ 24 CMP + 24 proton + Isopentadecanoyllipoteichoic acid (n=24), linked, unsubstituted in the cytoplasm. isopentadecanoyl-lipoteichoic acid synthesis (n=24), linked, unsubstituted (EC 2.7.8.12), encoded by ERR1203954.contigs.RAST.CDS.4746 or ERR1203954.contigs.RAST.CDS.924 or ERR1203954.contigs.RAST.CDS.3206 or ERR1203954.contigs.RAST.CDS.925.
- Isopentadecanoyllipoteichoic acid (n=24), linked, unsubstituted + 24 UDPglucose ⇌ 24 proton + Isopentadecanoyllipoteichoic acid (n=24), linked, glucose substituted + 24 UDP in the cytoplasm. Isopentadecanoyl-lipoteichoic acid synthesis n=24 linked glucose substituted, encoded by ERR1203954.contigs.RAST.CDS.1459 or ERR1203954.contigs.RAST.CDS.2990.
- Isopentadecanoyllipoteichoic acid (n=24), linked, unsubstituted + 24 UDP-N-acetyl-alpha-D-glucosamine(2-) ⇌ 24 proton + Isopentadecanoyllipoteichoic acid (n=24), linked, N-acetyl-D-glucosamine + 24 UDP in the cytoplasm. isopentadecanoyl-lipoteichoic acid synthesis (n=24), linked, N-acetylglucosamine substituted (EC 2.7.8.-), encoded by ERR1203954.contigs.RAST.CDS.1228 or ERR1203954.contigs.RAST.CDS.3979 or ERR1203954.contigs.RAST.CDS.274 or ERR1203954.contigs.RAST.CDS.3619 or ERR1203954.contigs.RAST.CDS.28 or ERR1203954.contigs.RAST.CDS.2263.
- 24 CDPglycerol + Diglucosyl-1,2 diisohexadecanoylglycerol ⇌ 24 CMP + 24 proton + Isohexadecanoyllipoteichoic acid (n=24), linked, unsubstituted in the cytoplasm. isohexadecanoyl-lipoteichoic acid synthesis (n=24), linked, unsubstituted (EC 2.7.8.12), encoded by ERR1203954.contigs.RAST.CDS.924 or ERR1203954.contigs.RAST.CDS.4746 or ERR1203954.contigs.RAST.CDS.925 or ERR1203954.contigs.RAST.CDS.3206.
- Isohexadecanoyllipoteichoic acid (n=24), linked, unsubstituted + 24 UDPglucose ⇌ 24 proton + Isohexadecanoyllipoteichoic acid (n=24), linked, glucose substituted + 24 UDP in the cytoplasm. Isohexadecanoyl-lipoteichoic acid synthesis n=24 linked glucose substituted, encoded by ERR1203954.contigs.RAST.CDS.2990 or ERR1203954.contigs.RAST.CDS.1459.
- Isohexadecanoyllipoteichoic acid (n=24), linked, unsubstituted + 24 UDP-N-acetyl-alpha-D-glucosamine(2-) ⇌ 24 proton + Isohexadecanoyllipoteichoic acid (n=24), linked, N-acetyl-D-glucosamine + 24 UDP in the cytoplasm. isohexadecanoyl-lipoteichoic acid synthesis (n=24), linked, N-acetylglucosamine substituted (EC 2.7.8.-), encoded by ERR1203954.contigs.RAST.CDS.3619 or ERR1203954.contigs.RAST.CDS.28 or ERR1203954.contigs.RAST.CDS.3979 or ERR1203954.contigs.RAST.CDS.274 or ERR1203954.contigs.RAST.CDS.1228 or ERR1203954.contigs.RAST.CDS.2263.
- 24 CDPglycerol + Diglucosyl-1,2 diisoheptadecanoylglycerol ⇌ 24 CMP + 24 proton + Isoheptadecanoyllipoteichoic acid (n=24), linked, unsubstituted in the cytoplasm. isoheptadecanoyl-lipoteichoic acid synthesis (n=24), linked, unsubstituted (EC 2.7.8.12), encoded by ERR1203954.contigs.RAST.CDS.925 or ERR1203954.contigs.RAST.CDS.3206 or ERR1203954.contigs.RAST.CDS.924 or ERR1203954.contigs.RAST.CDS.4746.
- Isoheptadecanoyllipoteichoic acid (n=24), linked, unsubstituted + 24 UDPglucose ⇌ 24 proton + Isoheptadecanoyllipoteichoic acid (n=24), linked, glucose substituted + 24 UDP in the cytoplasm. Isoheptadecanoyl-lipoteichoic acid synthesis n=24 linked glucose substituted, encoded by ERR1203954.contigs.RAST.CDS.2990 or ERR1203954.contigs.RAST.CDS.1459.
- Isoheptadecanoyllipoteichoic acid (n=24), linked, unsubstituted + 24 UDP-N-acetyl-alpha-D-glucosamine(2-) ⇌ 24 proton + Isoheptadecanoyllipoteichoic acid (n=24), linked, N-acetyl-D-glucosamine + 24 UDP in the cytoplasm. isoheptadecanoyl-lipoteichoic acid synthesis (n=24), linked, N-acetylglucosamine substituted (EC 2.7.8.-), encoded by ERR1203954.contigs.RAST.CDS.3979 or ERR1203954.contigs.RAST.CDS.274 or ERR1203954.contigs.RAST.CDS.1228 or ERR1203954.contigs.RAST.CDS.28 or ERR1203954.contigs.RAST.CDS.3619 or ERR1203954.contigs.RAST.CDS.2263.
- 45 UDP-N-acetyl-D-galactosamine(2-) + 45 UDP-D-glucuronate ⇌ 45 proton + teichuronic acid (GlcA + GalNac, 45 repeating unit) + 45 UDP + 45 UMP in the cytoplasm. teichuronic acid n=45 unlinked GalNAc-GlcA repeated, encoded by unknown genes and (ERR1203954.contigs.RAST.CDS.2982 or ERR1203954.contigs.RAST.CDS.923 or ERR1203954.contigs.RAST.CDS.3988) and unknown gene and ERR1203954.contigs.RAST.CDS.4667.
- proton + Nicotinamide adenine dinucleotide phosphate - reduced + UDP-N-acetyl-3-O-(1-carboxyvinyl)-D-glucosamine → Nicotinamide adenine dinucleotide phosphate + UDP-N-acetylmuramate in the cytoplasm. UDP-N-acetylenolpyruvoylglucosamine reductase (EC 1.1.1.158), encoded by ERR1203954.contigs.RAST.CDS.4563.
- L-alanine + ATP + UDP-N-acetylmuramate → ADP + proton + hydrogenphosphate + UDP-N-acetylmuramoyl-L-alanine in the cytoplasm. UDP-N-acetylmuramoyl-L-alanine synthetase (EC 6.3.2.8), encoded by ERR1203954.contigs.RAST.CDS.3254.
- ATP + D-Glutamate + UDP-N-acetylmuramoyl-L-alanine → ADP + proton + hydrogenphosphate + UDP-N-acetylmuramoyl-L-alanyl-D-glutamate in the cytoplasm. UDP-N-acetylmuramoyl-L-alanyl-D-glutamate synthetase (EC 6.3.2.9), encoded by ERR1203954.contigs.RAST.CDS.3257.
- meso-2,6-Diaminoheptanedioate + ATP + UDP-N-acetylmuramoyl-L-alanyl-D-glutamate → ADP + proton + hydrogenphosphate + UDP-N-acetylmuramoyl-L-alanyl-D-gamma-glutamyl-meso-2,6-diaminopimelate in the cytoplasm. UDP-N-acetylmuramoyl-L-alanyl-D-glutamyl-meso-2,6-diaminopimelate synthetase (EC 6.3.2.13), encoded by ERR1203954.contigs.RAST.CDS.3259.
- D-Alanyl-D-alanine + ATP + UDP-N-acetylmuramoyl-L-alanyl-D-gamma-glutamyl-meso-2,6-diaminopimelate → ADP + proton + hydrogenphosphate + UDP-N-acetylmuramoyl-L-alanyl-D-glutamyl-meso-2,6-diaminopimeloyl-D-alanyl-D-alanine in the cytoplasm. UDP-N-acetylmuramoyl-L-alanyl-D-glutamyl-meso-2,6-diaminopimeloyl-D-alanyl-D-alanine synthetase (EC 6.3.2.15), no gene assigned.
- Undecaprenyl phosphate + UDP-N-acetylmuramoyl-L-alanyl-D-glutamyl-meso-2,6-diaminopimeloyl-D-alanyl-D-alanine → Undecaprenyl-diphospho-N-acetylmuramoyl-L-alanyl-D-glutamyl-meso-2,6-diaminopimeloyl-D-alanyl-D-alanine + UMP in the cytoplasm. phospho-N-acetylmuramoyl-pentapeptide-transferase (meso-2,6-diaminopimelate) (EC 2.7.8.13), encoded by ERR1203954.contigs.RAST.CDS.3258.
- UDP-N-acetyl-alpha-D-glucosamine(2-) + Undecaprenyl-diphospho-N-acetylmuramoyl-L-alanyl-D-glutamyl-meso-2,6-diaminopimeloyl-D-alanyl-D-alanine → proton + Undecaprenyl-diphospho-N-acetylmuramoyl-(N-acetylglucosamine)-L-ala-D-glu-meso-2,6-diaminopimeloyl-D-ala-D-ala + UDP in the cytoplasm. UDP-N-acetylglucosamine-N-acetylmuramyl-(pentapeptide)pyrophosphoryl-undecaprenol N-acetylglucosamine transferase (EC 2.4.1.227), encoded by ERR1203954.contigs.RAST.CDS.3255.
- ATP + Ammonium + Undecaprenyl-diphospho-N-acetylmuramoyl-(N-acetylglucosamine)-L-ala-D-glu-meso-2,6-diaminopimeloyl-D-ala-D-ala → ADP + proton + hydrogenphosphate + Undecaprenyl-diphospho-N-acetylmuramoyl-(N-acetylglucosamine)-L-alanyl-D-glutaminyl-meso-2,6-diaminopimeloyl-D-alanyl-D-alanine in the cytoplasm. glutamine synthetase (uaagmda) (EC 6.3.1.2), encoded by ERR1203954.contigs.RAST.CDS.3169.
- Peptidoglycan polymer (n-1 subunits) + proton + Undecaprenyl-diphospho-N-acetylmuramoyl-(N-acetylglucosamine)-L-ala-D-glu-meso-2,6-diaminopimeloyl-D-ala-D-ala → Peptidoglycan polymer (n subunits) + Carbon dioxide + Undecaprenyl diphosphate in the cytoplasm. Peptidoglycan subunit synthesis, encoded by ERR1203954.contigs.RAST.CDS.1636 or ERR1203954.contigs.RAST.CDS.4398.
- Water + Undecaprenyl diphosphate → proton + hydrogenphosphate + Undecaprenyl phosphate in the cytoplasm. undecaprenyl-diphosphatase (EC 3.6.1.27), encoded by ERR1203954.contigs.RAST.CDS.1753.
- UDP-N-acetyl-alpha-D-glucosamine(2-) + Undecaprenyl phosphate → UMP + Undecaprenyl diphospho N-acetyl-glucosamine in the cytoplasm. UDP-N-acetylglucosamine:undecaprenylphosphate N-acetylglucosamine -1-phosphate transferase (EC 2.7.8.33), encoded by ERR1203954.contigs.RAST.CDS.274 or ERR1203954.contigs.RAST.CDS.3979 or ERR1203954.contigs.RAST.CDS.1228 or ERR1203954.contigs.RAST.CDS.28 or ERR1203954.contigs.RAST.CDS.3619 or ERR1203954.contigs.RAST.CDS.2263.
- UDP-N-acetylmuramoyl-L-alanyl-gamma-D-glutamyl-L-lysyl-D-alanyl-D-alanine + Undecaprenyl phosphate → Undecaprenyl-diphospho-N-acetylmuramoyl-L-alanyl-gamma-D-glutamyl-L-lysyl-D-alanyl-D-alanine + UMP in the cytoplasm. phospho-N-acetylmuramoyl-pentapeptide-transferase (gamma-glutamate) (EC 2.7.8.13), encoded by ERR1203954.contigs.RAST.CDS.3258.
- Undecaprenyl-diphospho-N-acetylmuramoyl-L-alanyl-gamma-D-glutamyl-L-lysyl-D-alanyl-D-alanine + UDP-N-acetyl-alpha-D-glucosamine(2-) → proton + Undecaprenyl-diphospho-N-acetylmuramoyl-(N-acetylglucosamine)-L-alanyl-gamma-D-glutamyl-L-lysyl-D-alanyl-D-alanine + UDP in the cytoplasm. UDP-N-acetylglucosamine-N-acetylmuramyl-(pentapeptide)pyrophosphoryl-undecaprenol N-acetylglucosamine transferase (EC 2.4.1.227), encoded by ERR1203954.contigs.RAST.CDS.3255.
- ATP + Ammonium + Undecaprenyl-diphospho-N-acetylmuramoyl-(N-acetylglucosamine)-L-alanyl-gamma-D-glutamyl-L-lysyl-D-alanyl-D-alanine → ADP + proton + hydrogenphosphate + Undecaprenyl-diphospho-N-acetylmuramoyl-(N-acetylglucosamine)-L-alanyl-D-isoglutaminyl-L-lysyl-D-alanyl-D-alanine in the cytoplasm. glutamine synthetase (uaaGgla) (EC 6.3.1.2), encoded by ERR1203954.contigs.RAST.CDS.3169.
- Farnesyl diphosphate + 8 Isopentenyl diphosphate → 8 Diphosphate + Undecaprenyl diphosphate in the cytoplasm. Undecaprenyl diphosphate synthase (EC 2.5.1.31), encoded by ERR1203954.contigs.RAST.CDS.4088 or ERR1203954.contigs.RAST.CDS.452.
- 2-Octaprenyl-6-methoxy-1,4-benzoquinone + S-Adenosyl-L-methionine → 2-Octaprenyl-3-methyl-6-methoxy-1,4-benzoquinone + S-Adenosyl-L-homocysteine + proton in the cytoplasm. URFGTT (EC 2.1.1.-), encoded by ERR1203954.contigs.RAST.CDS.3183.

Genes: ERR1203954.contigs.RAST.CDS.274, ERR1203954.contigs.RAST.CDS.3979, ERR1203954.contigs.RAST.CDS.1228, ERR1203954.contigs.RAST.CDS.28, ERR1203954.contigs.RAST.CDS.3619, ERR1203954.contigs.RAST.CDS.2263, ERR1203954.contigs.RAST.CDS.4746, ERR1203954.contigs.RAST.CDS.924, ERR1203954.contigs.RAST.CDS.3206, ERR1203954.contigs.RAST.CDS.925, ERR1203954.contigs.RAST.CDS.3169, ERR1203954.contigs.RAST.CDS.3258, ERR1203954.contigs.RAST.CDS.1636, ERR1203954.contigs.RAST.CDS.4398, ERR1203954.contigs.RAST.CDS.4290, ERR1203954.contigs.RAST.CDS.2990, ERR1203954.contigs.RAST.CDS.1459, ERR1203954.contigs.RAST.CDS.324, ERR1203954.contigs.RAST.CDS.3994, ERR1203954.contigs.RAST.CDS.488, ERR1203954.contigs.RAST.CDS.2982, ERR1203954.contigs.RAST.CDS.923, ERR1203954.contigs.RAST.CDS.3988, ERR1203954.contigs.RAST.CDS.4667, ERR1203954.contigs.RAST.CDS.3259, ERR1203954.contigs.RAST.CDS.3255, ERR1203954.contigs.RAST.CDS.3257, ERR1203954.contigs.RAST.CDS.3254, ERR1203954.contigs.RAST.CDS.4563, ERR1203954.contigs.RAST.CDS.1753, ERR1203954.contigs.RAST.CDS.4088, ERR1203954.contigs.RAST.CDS.452, ERR1203954.contigs.RAST.CDS.3183